Carbon fixation in photosynthetic organisms in Homo sapiens
Subsystem of Path2Models BMID000000140905, a genome-scale metabolic model of Homo sapiens. It holds 18 reactions and 59 genes.
The model assigns no subsystems; reactions are grouped by the KEGG pathway of their KEGG reaction, so a group may be only a fragment of its pathway. Arrows are two-way because the pipeline did not curate directions.

reaction | equation | compartment | EC | gene rule | PMID
D-fructose-1,6-bisphosphate D-glyceraldehyde-3-phosphate-lyase (glycerone-phosphate-forming) | D-fructofuranose 1,6-bisphosphate(4-) ⇌ D-glyceraldehyde 3-phosphate + glycerone phosphate | intracellular | 4.1.2.13 | ALDOA or ALDOB or ALDOC or MetaCyc_HS03200_MONOMER or MetaCyc_HS07647_MONOMER or MetaCyc_HS06234_MONOMER | -
D-glyceraldehyde-3-phosphate:NAD+ oxidoreductase (phosphorylating) | H(+) + NADH(2-) + 3-phosphonato-D-glyceroyl phosphate(4-) ⇌ D-glyceraldehyde 3-phosphate + NAD(+) + phosphate | intracellular | 1.2.1.12, 1.2.1.13, 1.2.1.59 | GAPDH or GAPDHS or MetaCyc_HS03433_MONOMER or MetaCyc_HS02793_MONOMER | -
D-glyceraldehyde-3-phosphate aldose-ketose-isomerase | glycerone phosphate ⇌ D-glyceraldehyde 3-phosphate | intracellular | 5.3.1.1 | TPI1 or MetaCyc_HS03441_MONOMER | -
Sedoheptulose-7-phosphate:D-glyceraldehyde-3-phosphate glycolaldehyde transferase | sedoheptulose 7-phosphate(2-) + D-glyceraldehyde 3-phosphate ⇌ D-xylulose 5-phosphate(2-) + D-ribose 5-phosphate | intracellular | 2.2.1.1 | TKT or TKTL1 or TKTL2 or MetaCyc_HS00213_MONOMER or MetaCyc_HS14346_MONOMER or MetaCyc_HS08968_MONOMER | -
D-ribose-5-phosphate aldose-ketose-isomerase | D-ribulose 5-phosphate(2-) ⇌ D-ribose 5-phosphate | intracellular | 5.3.1.20, 5.3.1.6 | 101060545 or RPIA or MetaCyc_HS07914_MONOMER | -
D-Ribulose-5-phosphate 3-epimerase | D-xylulose 5-phosphate(2-) ⇌ D-ribulose 5-phosphate(2-) | intracellular | 5.1.3.1 | RPE or RPEL1 or MetaCyc_HS04202_MONOMER | -
D-Fructose 6-phosphate:D-glyceraldehyde-3-phosphate glycolaldehyde transferase | D-xylulose 5-phosphate(2-) + D-erythrose 4-phosphate(2-) ⇌ D-glyceraldehyde 3-phosphate + beta-D-fructofuranose 6-phosphate(2-) | intracellular | 2.2.1.1 | TKT or TKTL1 or TKTL2 or MetaCyc_HS14346_MONOMER or MetaCyc_HS08968_MONOMER or MetaCyc_HS00213_MONOMER | -
D-glyceraldehyde-3-phosphate:NADP+ oxidoreductase (phosphorylating) | H(+) + 3-phosphonato-D-glyceroyl phosphate(4-) + NADPH ⇌ NADP(+) + D-glyceraldehyde 3-phosphate + phosphate | intracellular | 1.2.1.13, 1.2.1.59 | GAPDH or GAPDHS | -
(S)-Malate:NADP+ oxidoreductase(oxaloacetate-decarboxylating) | CO(2) + pyruvate + NADPH ⇌ NADP(+) + (S)-malate | intracellular | 1.1.1.38, 1.1.1.39, 1.1.1.40, 4.1.1.3 | ME3 or ME1 or MetaCyc_HS01417_MONOMER or MetaCyc_HS07730_MONOMER or MetaCyc_HS00856_MONOMER | -
(S)-malate:NAD+ oxidoreductase | H(+) + NADH(2-) + oxaloacetate ⇌ NAD(+) + (S)-malate | intracellular | 1.1.1.299, 1.1.1.37, 1.1.1.38 | MDH1 or MDH2 or MetaCyc_HS07366_MONOMER | -
(S)-malate:NAD+ oxidoreductase (decarboxylating) | NAD(+) + (S)-malate ⇌ NADH(2-) + CO(2) + pyruvate | intracellular | 1.1.1.38, 1.1.1.39, 1.1.1.40, 4.1.1.3 | ME2 or ME3 or ME1 or MetaCyc_HS00856_MONOMER or MetaCyc_HS07730_MONOMER or MetaCyc_HS01417_MONOMER | -
ATP:oxaloacetate carboxy-lyase (transphosphorylating;phosphoenolpyruvate-forming) | CO(2) + ADP + phosphoenolpyruvate ⇌ ATP + oxaloacetate | intracellular | 4.1.1.49 | PCK1 or PCK2 | -
L-Aspartate:2-oxoglutarate aminotransferase | oxaloacetate + L-glutamate ⇌ 2-oxoglutarate + L-aspartate(1-) | intracellular | 2.6.1.1 | GOT1 or GOT2 or GPT or GPT2 or MetaCyc_HS04361_MONOMER or MetaCyc_HS14628_MONOMER or MetaCyc_HS16074_MONOMER or MetaCyc_HS09890_MONOMER or MetaCyc_HS04858_MONOMER | -
L-Alanine:2-oxoglutarate aminotransferase | pyruvate + L-glutamate ⇌ 2-oxoglutarate + L-alanine zwitterion | intracellular | 2.6.1.2 | GPT or GPT2 or AGXT or AGXT2 or GOT1 or GOT2 or MetaCyc_HS09332_MONOMER or MetaCyc_HS09610_MONOMER | -
phosphate:oxaloacetate carboxy-lyase (adding phosphate;phosphoenolpyruvate-forming) | H(+) + oxaloacetate + phosphate ⇌ CO(2) + H2O + phosphoenolpyruvate | intracellular | 4.1.1.31 | PCK1 or PCK2 | -
D-Fructose-1,6-bisphosphate 1-phosphohydrolase | H2O + D-fructofuranose 1,6-bisphosphate(4-) ⇌ beta-D-fructofuranose 6-phosphate(2-) + phosphate | intracellular | 3.1.3.11 | FBP1 or FBP2 or PFKL or PFKM or PFKP or MetaCyc_HS09189_MONOMER or MetaCyc_HS05462_MONOMER | -
Sedoheptulose 1,7-bisphosphate D-glyceraldehyde-3-phosphate-lyase | D-erythrose 4-phosphate(2-) + glycerone phosphate ⇌ sedoheptulose 1,7-bisphosphate(4-) | intracellular | 4.1.2.-, 4.1.2.13 | ALDOA or ALDOB or ALDOC | -
ATP:3-phospho-D-glycerate 1-phosphotransferase | 3-phosphonato-D-glyceroyl phosphate(4-) + ADP ⇌ 3-phospho-D-glycerate + ATP | intracellular | 2.7.2.3 | PGK1 or PGK2 or MetaCyc_HS10215_MONOMER or MetaCyc_HS02359_MONOMER | -